unknown_taxon_SEED_model (freiburgermsu/CommScores): Reactions with no subsystem (part 2 of 4)
Organism: an organism or community that the file does not name
366 reactions and 510 genes.

73. O3 acetyl L serine thiosulfate 2 amino 2 carboxyethyltransferase reducing L cysteine forming (rxn05733_c0), EC 2.5.1.47, 2.5.1.49
   H2S2O3 + O-Acetyl-L-serine + trdrd => Acetate + H+ + Sulfite + L-Cysteine + trdox  (cytosol)
   Genes: PR2_S17_assembly.RAST.CDS.5461 or PR2_S17_assembly.RAST.CDS.5461_mRNA

74. phosphoadenylyl-sulfate reductase (glutaredoxin) (rxn09069_c0), EC 1.8.4.8
   3-phosphoadenylylsulfate + glutaredoxin (reduced) <=> Adenosine 3-5-bisphosphate + H+ + Sulfite + glutaredoxin (oxidized)  (cytosol)
   Genes: PR2_S17_assembly.RAST.CDS.3566 or PR2_S17_assembly.RAST.CDS.3566_mRNA

75. Adenosine 3 5 bisphosphate 3 phosphohydrolase (rxn00137_c0), EC 3.1.3.7
   H2O + Adenosine 3-5-bisphosphate => Phosphate + AMP  (cytosol)
   Genes: PR2_S17_assembly.RAST.CDS.3506 or PR2_S17_assembly.RAST.CDS.3506_mRNA

76. ribonucleoside-diphosphate reductase (UDP) (glutaredoxin) (rxn09234_c0)
   UDP + glutaredoxin (reduced) <=> H2O + dUDP + glutaredoxin (oxidized)  (cytosol)
   Genes: PR2_S17_assembly.RAST.CDS.3566 or PR2_S17_assembly.RAST.CDS.3566_mRNA

77. ribonucleoside-diphosphate reductase (GDP) (glutaredoxin) (rxn09232_c0)
   GDP + glutaredoxin (reduced) <=> H2O + dGDP + glutaredoxin (oxidized)  (cytosol)
   Genes: PR2_S17_assembly.RAST.CDS.3566 or PR2_S17_assembly.RAST.CDS.3566_mRNA

78. thiazole phosphate synthesis (rxn09310_c0)
   ATP + L-Tyrosine + L-Cysteine + 1-deoxy-D-xylulose5-phosphate => H2O + CO2 + PPi + AMP + L-Alanine + 2 H+ + 4-Methyl-5--2-phosphoethyl-thiazole + 4-Hydroxy-benzylalcohol  (cytosol)
   Genes: unknown gene

79. 4-hydroxy-benzyl-alcohol dehydrogenase (rxn12239_c0)
   NAD + 4-Hydroxy-benzylalcohol => NADH + H+ + p-Hydroxybenzaldehyde  (cytosol)
   Genes: unknown gene

80. peptide-methionine:thioredoxin-disulfide S-oxidoreductase (rxn07438_c0), EC 1.8.4.12
   H2O + trdox + Peptide-L-methionine <=> trdrd + Peptide-L-methionine (R)-S-oxide  (cytosol)
   Genes: PR2_S17_assembly.RAST.CDS.3121 or PR2_S17_assembly.RAST.CDS.3121_mRNA or PR2_S17_assembly.RAST.CDS.3962 or PR2_S17_assembly.RAST.CDS.3962_mRNA

81. AMP sulfite thioredoxin disulfide oxidoreductaseadenosine 5 phosphosulfate forming (rxn05256_c0), EC 1.8.4.10
   APS + trdrd => AMP + H+ + Sulfite + trdox  (cytosol)
   Genes: PR2_S17_assembly.RAST.CDS.2208 or PR2_S17_assembly.RAST.CDS.2208_mRNA

82. hydrogen peroxide reductase (thioredoxin) (rxn09296_c0), EC 1.11.1.-
   H2O2 + trdrd => 2 H2O + trdox  (cytosol)
   Genes: PR2_S17_assembly.RAST.CDS.4537 or PR2_S17_assembly.RAST.CDS.4537_mRNA

83. aminopeptidase (rxn12635_c0), EC 3.4.13.18
   H2O + Gly-Met <=> Glycine + L-Methionine  (cytosol)
   Genes: (PR2_S17_assembly.RAST.CDS.3300 or PR2_S17_assembly.RAST.CDS.3300_mRNA) or (PR2_S17_assembly.RAST.CDS.3081 or PR2_S17_assembly.RAST.CDS.3081_mRNA) or (PR2_S17_assembly.RAST.CDS.197 or PR2_S17_assembly.RAST.CDS.197_mRNA)

84. Gly-Leu aminopeptidase (rxn12845_c0), EC 3.4.11.2
   H2O + Gly-Leu <=> Glycine + L-Leucine  (cytosol)
   Genes: (PR2_S17_assembly.RAST.CDS.3300 or PR2_S17_assembly.RAST.CDS.3300_mRNA) or (PR2_S17_assembly.RAST.CDS.3081 or PR2_S17_assembly.RAST.CDS.3081_mRNA) or (PR2_S17_assembly.RAST.CDS.197 or PR2_S17_assembly.RAST.CDS.197_mRNA)

85. methionyl aminopeptidase (rxn12645_c0)
   H2O + gly-asn-L <=> Glycine + L-Asparagine  (cytosol)
   Genes: (PR2_S17_assembly.RAST.CDS.3300 or PR2_S17_assembly.RAST.CDS.3300_mRNA) or (PR2_S17_assembly.RAST.CDS.3081 or PR2_S17_assembly.RAST.CDS.3081_mRNA) or (PR2_S17_assembly.RAST.CDS.197 or PR2_S17_assembly.RAST.CDS.197_mRNA)

86. L phenylalanine tetrahydrobiopterin oxygen oxidoreductase4 hydroxylating (rxn04989_c0), EC 1.14.16.1
   O2 + L-Phenylalanine + Tetrahydrobiopterin => L-Tyrosine + 4a-Hydroxytetrahydrobiopterin  (cytosol)
   Genes: PR2_S17_assembly.RAST.CDS.4095 or PR2_S17_assembly.RAST.CDS.4095_mRNA

87. 4a-hydroxytetrahydrobiopterin hydro-lyase (rxn03236_c0), EC 4.2.1.96
   4a-Hydroxytetrahydrobiopterin <=> H2O + Dihydrobiopterin  (cytosol)
   Genes: PR2_S17_assembly.RAST.CDS.4096 or PR2_S17_assembly.RAST.CDS.4096_mRNA

88. quinone reductase (rxn08976_c0), EC 1.6.5.2, 1.6.5.3
   NADH + H+ + 2-Demethylmenaquinone 8 => NAD + 2-Demethylmenaquinol 8  (cytosol)
   Genes: PR2_S17_assembly.RAST.CDS.2709 or PR2_S17_assembly.RAST.CDS.2709_mRNA

89. Glycolate oxidase (rxn08657_c0)
   Glycolate + 2-Demethylmenaquinone 8 => Glyoxalate + 2-Demethylmenaquinol 8  (cytosol)
   Genes: PR2_S17_assembly.RAST.CDS.1888 and PR2_S17_assembly.RAST.CDS.1889 and PR2_S17_assembly.RAST.CDS.1887

90. aldehyde dehydrogenase (glyoxylate, NAD) (rxn05734_c0)
   H2O + NAD + Glyoxalate <=> NADH + 2 H+ + Oxalate  (cytosol)
   Genes: PR2_S17_assembly.RAST.CDS.1195 or PR2_S17_assembly.RAST.CDS.1195_mRNA or PR2_S17_assembly.RAST.CDS.1383 or PR2_S17_assembly.RAST.CDS.1685 or PR2_S17_assembly.RAST.CDS.1685_mRNA or PR2_S17_assembly.RAST.CDS.27 or PR2_S17_assembly.RAST.CDS.27_mRNA or PR2_S17_assembly.RAST.CDS.3863 or PR2_S17_assembly.RAST.CDS.3863_mRNA or PR2_S17_assembly.RAST.CDS.4140 or PR2_S17_assembly.RAST.CDS.4140_mRNA or PR2_S17_assembly.RAST.CDS.4951 or PR2_S17_assembly.RAST.CDS.4951_mRNA or PR2_S17_assembly.RAST.CDS.50 or PR2_S17_assembly.RAST.CDS.50_mRNA or PR2_S17_assembly.RAST.CDS.5148 or PR2_S17_assembly.RAST.CDS.5148_mRNA or PR2_S17_assembly.RAST.CDS.640 or PR2_S17_assembly.RAST.CDS.640_mRNA

91. RXN-13329 (rxn23589_c0)
   NH3 + Glyoxalate => H2O + Iminoglycine  (cytosol)
   Genes: unknown gene

92. S-adenosylmethione:2-demethylmenaquinone methyltransferase (rxn10094_c0)
   S-Adenosyl-L-methionine + 2-Demethylmenaquinone 8 => S-Adenosyl-homocysteine + H+ + Menaquinone 8  (cytosol)
   Genes: unknown gene

93. S adenosyl L methionine E prop 1 ene 1 2 3 tricarboxylate 2 O methyltransferase (rxn04016_c0), EC 2.1.1.144
   S-Adenosyl-L-methionine + trans-Aconitate <=> S-Adenosyl-homocysteine + (E)-3-(Methoxycarbonyl)pent-2-enedioate  (cytosol)
   Genes: PR2_S17_assembly.RAST.CDS.4574 or PR2_S17_assembly.RAST.CDS.4574_mRNA

94. NADH dehydrogenase (menaquinone-8 & 0 protons) (rxn08971_c0), EC 1.6.5.3
   NADH + H+ + Menaquinone 8 => NAD + Menaquinol 8  (cytosol)
   Genes: PR2_S17_assembly.RAST.CDS.2709 or PR2_S17_assembly.RAST.CDS.2709_mRNA

95. dihydroorotic acid (menaquinone-8) (rxn08336_c0), EC 1.3.3.1
   S-Dihydroorotate + Menaquinone 8 => Orotate + Menaquinol 8  (cytosol)
   Genes: PR2_S17_assembly.RAST.CDS.2176 or PR2_S17_assembly.RAST.CDS.2176_mRNA

96. Malate dehydrogenase (menaquinone 8 as acceptor) (rxn08901_c0), EC 1.1.99.16
   L-Malate + Menaquinone 8 => Oxaloacetate + Menaquinol 8  (cytosol)
   Genes: PR2_S17_assembly.RAST.CDS.5128 or PR2_S17_assembly.RAST.CDS.5128_mRNA or PR2_S17_assembly.RAST.CDS.701 or PR2_S17_assembly.RAST.CDS.701_mRNA

97. Glycolate oxidase (rxn08656_c0)
   Glycolate + Menaquinone 8 => Glyoxalate + Menaquinol 8  (cytosol)
   Genes: PR2_S17_assembly.RAST.CDS.1888 and PR2_S17_assembly.RAST.CDS.1889 and PR2_S17_assembly.RAST.CDS.1887

98. Phosphatidylglycerol synthase (n-C18:0) (rxn09113_c0), EC 2.7.8.5
   Glycerol-3-phosphate + CDP-1,2-dioctadecanoylglycerol <=> CMP + Phosphatidylglycerophosphate dioctadecanoyl  (cytosol)
   Genes: PR2_S17_assembly.RAST.CDS.1774 or PR2_S17_assembly.RAST.CDS.1774_mRNA

99. phosphatidylglycerol phosphate phosphatase (n-C18:0) (rxn09106_c0), EC 3.1.3.27
   H2O + Phosphatidylglycerophosphate dioctadecanoyl => Phosphate + H+ + Phosphatidylglycerol dioctadecanoyl  (cytosol)
   Genes: PR2_S17_assembly.RAST.CDS.4903 or PR2_S17_assembly.RAST.CDS.4903_mRNA

100. stearoyl-cardiolipin synthase (rxn10336_c0)
   2 Phosphatidylglycerol dioctadecanoyl <=> Glycerol + Stearoylcardiolipin (B. subtilis)  (cytosol)
   Genes: PR2_S17_assembly.RAST.CDS.1197

101. glycerol-3-phosphate acyltransferase (C14:0) (rxn08547_c0), EC 2.3.1.15
   Glycerol-3-phosphate + Myristoyl-ACP => ACP + 1-tetradecanoyl-sn-glycerol 3-phosphate  (cytosol)
   Genes: PR2_S17_assembly.RAST.CDS.3284 or PR2_S17_assembly.RAST.CDS.3284_mRNA

102. 1-tetradecanoyl-sn-glycerol 3-phosphate O-acyltransferase (n-C14:0) (rxn08084_c0), EC 2.3.1.51
   H+ + Myristoyl-ACP + 1-tetradecanoyl-sn-glycerol 3-phosphate => ACP + 1,2-ditetradecanoyl-sn-glycerol 3-phosphate  (cytosol)
   Genes: PR2_S17_assembly.RAST.CDS.2256 or PR2_S17_assembly.RAST.CDS.4607 or PR2_S17_assembly.RAST.CDS.4607_mRNA or PR2_S17_assembly.RAST.CDS.955 or PR2_S17_assembly.RAST.CDS.955_mRNA

103. CDP-diacylglycerol synthetase (n-C14:0) (rxn08307_c0), EC 2.7.7.41
   CTP + 1,2-ditetradecanoyl-sn-glycerol 3-phosphate => PPi + H+ + CDP-1,2-ditetradecanoylglycerol  (cytosol)
   Genes: PR2_S17_assembly.RAST.CDS.3307 or PR2_S17_assembly.RAST.CDS.3307_mRNA

104. Phosphatidylserine syntase (n-C14:0) (rxn09206_c0), EC 2.7.8.8
   L-Serine + CDP-1,2-ditetradecanoylglycerol => CMP + 2 H+ + phosphatidylserine ditetradecanoyl  (cytosol)
   Genes: PR2_S17_assembly.RAST.CDS.2761 or PR2_S17_assembly.RAST.CDS.2761_mRNA or PR2_S17_assembly.RAST.CDS.3693 or PR2_S17_assembly.RAST.CDS.3693_mRNA

105. Phosphatidylserine decarboxylase (n-C14:0) (rxn09198_c0), EC 4.1.1.65
   2 H+ + phosphatidylserine ditetradecanoyl => CO2 + phosphatidylethanolamine ditetradecanoyl  (cytosol)
   Genes: PR2_S17_assembly.RAST.CDS.2470 or PR2_S17_assembly.RAST.CDS.2470_mRNA

106. Phosphatidylglycerol synthase (n-C14:0) (rxn09109_c0), EC 2.7.8.5
   Glycerol-3-phosphate + CDP-1,2-ditetradecanoylglycerol <=> CMP + Phosphatidylglycerophosphate ditetradecanoyl  (cytosol)
   Genes: PR2_S17_assembly.RAST.CDS.1774 or PR2_S17_assembly.RAST.CDS.1774_mRNA

107. phosphatidylglycerol phosphate phosphatase (n-C14:0) (rxn09102_c0), EC 3.1.3.27
   H2O + Phosphatidylglycerophosphate ditetradecanoyl => Phosphate + H+ + Phosphatidylglycerol ditetradecanoyl  (cytosol)
   Genes: PR2_S17_assembly.RAST.CDS.4903 or PR2_S17_assembly.RAST.CDS.4903_mRNA

108. Lysophospholipase L1 (2-acylglycerophosphotidate, n-C14:0) (periplasm) (rxn08797_c0), EC 3.1.1.5
   H2O + 1-tetradecanoyl-sn-glycerol 3-phosphate <=> H+ + Glycerol-3-phosphate + Myristic acid  (cytosol)
   Genes: PR2_S17_assembly.RAST.CDS.1330 or PR2_S17_assembly.RAST.CDS.1330_mRNA or PR2_S17_assembly.RAST.CDS.4401

109. isotetradecanoyl-glycerol-3-phosphate O-acyltransferase (rxn10207_c0), EC 2.3.1.15
   Glycerol-3-phosphate + fa1coa => CoA + 1-isotetradecanoyl-sn-glycerol 3-phosphate  (cytosol)
   Genes: PR2_S17_assembly.RAST.CDS.3284 or PR2_S17_assembly.RAST.CDS.3284_mRNA

110. myristoyl-glycerol-3-phosphate O-acyltransferase (rxn10203_c0), EC 2.3.1.15
   Glycerol-3-phosphate + Myristoyl-CoA => CoA + 1-tetradecanoyl-sn-glycerol 3-phosphate  (cytosol)
   Genes: PR2_S17_assembly.RAST.CDS.3284 or PR2_S17_assembly.RAST.CDS.3284_mRNA

111. glycerol-3-phosphate acyltransferase (C18:1) (rxn08552_c0), EC 2.3.1.15
   2 H+ + Glycerol-3-phosphate + Octadecenoyl-ACP => ACP + 1-octadec-11-enoyl-sn-glycerol 3-phosphate  (cytosol)
   Genes: PR2_S17_assembly.RAST.CDS.3284 or PR2_S17_assembly.RAST.CDS.3284_mRNA

112. 1-octadec-7-enoyl-sn-glycerol 3-phosphate O-acyltransferase (n-C18:1) (rxn08089_c0), EC 2.3.1.51
   H+ + Octadecenoyl-ACP + 1-octadec-11-enoyl-sn-glycerol 3-phosphate => ACP + 1,2-dioctadec-11-enoyl-sn-glycerol 3-phosphate  (cytosol)
   Genes: PR2_S17_assembly.RAST.CDS.2256 or PR2_S17_assembly.RAST.CDS.4607 or PR2_S17_assembly.RAST.CDS.4607_mRNA or PR2_S17_assembly.RAST.CDS.955 or PR2_S17_assembly.RAST.CDS.955_mRNA

113. diacylglycerol kinase (n-C18:1) (rxn08300_c0), EC 2.7.1.107
   ATP + 1,2-Diacyl-sn-glycerol dioctadec-11-enoyl <=> ADP + 1,2-dioctadec-11-enoyl-sn-glycerol 3-phosphate  (cytosol)
   Genes: PR2_S17_assembly.RAST.CDS.3363 or PR2_S17_assembly.RAST.CDS.3363_mRNA

114. CDP-diacylglycerol synthetase (n-C18:1) (rxn08312_c0), EC 2.7.7.41
   CTP + 1,2-dioctadec-11-enoyl-sn-glycerol 3-phosphate => PPi + H+ + CDP-1,2-dioctadec-11-enoylglycerol  (cytosol)
   Genes: PR2_S17_assembly.RAST.CDS.3307 or PR2_S17_assembly.RAST.CDS.3307_mRNA

115. Phosphatidylserine syntase (n-C18:1) (rxn09211_c0), EC 2.7.8.8
   L-Serine + CDP-1,2-dioctadec-11-enoylglycerol => CMP + 2 H+ + phosphatidylserine dioctadec-11-enoyl  (cytosol)
   Genes: PR2_S17_assembly.RAST.CDS.2761 or PR2_S17_assembly.RAST.CDS.2761_mRNA or PR2_S17_assembly.RAST.CDS.3693 or PR2_S17_assembly.RAST.CDS.3693_mRNA

116. Phosphatidylserine decarboxylase (n-C18:1) (rxn09203_c0), EC 4.1.1.65
   2 H+ + phosphatidylserine dioctadec-11-enoyl => CO2 + phosphatidylethanolamine dioctadec-11-enoyl  (cytosol)
   Genes: PR2_S17_assembly.RAST.CDS.2470 or PR2_S17_assembly.RAST.CDS.2470_mRNA

117. Phosphatidylglycerol synthase (n-C14:1) (rxn09110_c0), EC 2.7.8.5
   Glycerol-3-phosphate + CDP-1,2-ditetradec-7-enoylglycerol <=> CMP + Phosphatidylglycerophosphate ditetradec-7-enoyl  (cytosol)
   Genes: PR2_S17_assembly.RAST.CDS.1774 or PR2_S17_assembly.RAST.CDS.1774_mRNA

118. phosphatidylglycerol phosphate phosphatase (n-C14:1) (rxn09103_c0), EC 3.1.3.27
   H2O + Phosphatidylglycerophosphate ditetradec-7-enoyl => Phosphate + H+ + Phosphatidylglycerol ditetradec-7-enoyl  (cytosol)
   Genes: PR2_S17_assembly.RAST.CDS.4903 or PR2_S17_assembly.RAST.CDS.4903_mRNA

119. Lysophospholipase L2 (2-acylglycerophosphotidate, n-C14:0) (rxn08818_c0), EC 3.1.1.5
   H2O + 2-tetradecanoyl-sn-glycerol 3-phosphate <=> 2 H+ + Glycerol-3-phosphate + Myristic acid  (cytosol)
   Genes: PR2_S17_assembly.RAST.CDS.1330 or PR2_S17_assembly.RAST.CDS.1330_mRNA or PR2_S17_assembly.RAST.CDS.4401

120. Glycerophosphodiester phosphodiesterase (Glycerophosphoserine) (rxn08668_c0), EC 3.1.4.46
   H2O + Glycerophosphoserine <=> L-Serine + H+ + Glycerol-3-phosphate  (cytosol)
   Genes: PR2_S17_assembly.RAST.CDS.2094 or PR2_S17_assembly.RAST.CDS.2094_mRNA

121. isohexadecanoyl-CDPdiacylglycerol-serine O-phosphatidyltransferase (rxn10231_c0), EC 2.7.8.8
   L-Serine + CDP-1,2-diisohexadecanoylglycerol => CMP + 2 H+ + Diisohexadecanoylphosphatidylserine  (cytosol)
   Genes: PR2_S17_assembly.RAST.CDS.2761 or PR2_S17_assembly.RAST.CDS.2761_mRNA or PR2_S17_assembly.RAST.CDS.3693 or PR2_S17_assembly.RAST.CDS.3693_mRNA

122. isohexadecanoyl-phosphatidylserine decarboxylase (rxn10237_c0), EC 4.1.1.65
   2 H+ + Diisohexadecanoylphosphatidylserine => CO2 + Diisohexadecanoylphosphatidylethanolamine  (cytosol)
   Genes: PR2_S17_assembly.RAST.CDS.2470 or PR2_S17_assembly.RAST.CDS.2470_mRNA

123. isotetradecanoyl-CDPdiacylglycerol-serine O-phosphatidyltransferase (rxn10228_c0), EC 2.7.8.8
   L-Serine + CDP-1,2-diisotetradecanoylglycerol => CMP + 2 H+ + Diisotetradecanoylphosphatidylserine  (cytosol)
   Genes: PR2_S17_assembly.RAST.CDS.2761 or PR2_S17_assembly.RAST.CDS.2761_mRNA or PR2_S17_assembly.RAST.CDS.3693 or PR2_S17_assembly.RAST.CDS.3693_mRNA

124. isotetradecanoyl-phosphatidylserine decarboxylase (rxn10234_c0), EC 4.1.1.65
   2 H+ + Diisotetradecanoylphosphatidylserine => CO2 + Diisotetradecanoylphosphatidylethanolamine  (cytosol)
   Genes: PR2_S17_assembly.RAST.CDS.2470 or PR2_S17_assembly.RAST.CDS.2470_mRNA

125. L-Serine hydro-lyase (adding homocysteine) (rxn00953_c0), EC 4.2.1.22
   L-Serine + Homocysteine <=> H2O + Cystathionine  (cytosol)
   Genes: PR2_S17_assembly.RAST.CDS.279 or PR2_S17_assembly.RAST.CDS.279_mRNA

126. Phosphatidylserine syntase (n-C16:1) (rxn09209_c0), EC 2.7.8.8
   L-Serine + CDP-1,2-dihexadec-9-enoylglycerol => CMP + 2 H+ + phosphatidylserine dihexadec-9-enoyl  (cytosol)
   Genes: PR2_S17_assembly.RAST.CDS.2761 or PR2_S17_assembly.RAST.CDS.2761_mRNA or PR2_S17_assembly.RAST.CDS.3693 or PR2_S17_assembly.RAST.CDS.3693_mRNA

127. Phosphatidylserine decarboxylase (n-C16:1) (rxn09201_c0), EC 4.1.1.65
   2 H+ + phosphatidylserine dihexadec-9-enoyl => CO2 + phosphatidylethanolamine dihexadec-9enoyl  (cytosol)
   Genes: PR2_S17_assembly.RAST.CDS.2470 or PR2_S17_assembly.RAST.CDS.2470_mRNA

128. anteisopentadecanoyl-CDPdiacylglycerol-serine O-phosphatidyltransferase (rxn10230_c0), EC 2.7.8.8
   L-Serine + CDP-1,2-dianteisopentadecanoylglycerol => CMP + 2 H+ + Dianteisopentadecanoylphosphatidylserine  (cytosol)
   Genes: PR2_S17_assembly.RAST.CDS.2761 or PR2_S17_assembly.RAST.CDS.2761_mRNA or PR2_S17_assembly.RAST.CDS.3693 or PR2_S17_assembly.RAST.CDS.3693_mRNA

129. anteisopentadecanoyl-phosphatidylserine decarboxylase (rxn10236_c0), EC 4.1.1.65
   2 H+ + Dianteisopentadecanoylphosphatidylserine => CO2 + Dianteisopentadecanoylphosphatidylethanolamine  (cytosol)
   Genes: PR2_S17_assembly.RAST.CDS.2470 or PR2_S17_assembly.RAST.CDS.2470_mRNA

130. anteisoheptadecanoyl-CDPdiacylglycerol-serine O-phosphatidyltransferase (rxn10227_c0), EC 2.7.8.8
   L-Serine + CDP-1,2-dianteisoheptadecanoylglycerol => CMP + 2 H+ + Dianteisoheptadecanoylphosphatidylserine  (cytosol)
   Genes: PR2_S17_assembly.RAST.CDS.2761 or PR2_S17_assembly.RAST.CDS.2761_mRNA or PR2_S17_assembly.RAST.CDS.3693 or PR2_S17_assembly.RAST.CDS.3693_mRNA

131. anteisoheptadecanoyl-phosphatidylserine decarboxylase (rxn10233_c0), EC 4.1.1.65
   2 H+ + Dianteisoheptadecanoylphosphatidylserine => CO2 + Dianteisoheptadecanoylphosphatidylethanolamine  (cytosol)
   Genes: PR2_S17_assembly.RAST.CDS.2470 or PR2_S17_assembly.RAST.CDS.2470_mRNA

132. Phosphatidylserine syntase (n-C18:0) (rxn09210_c0), EC 2.7.8.8
   L-Serine + CDP-1,2-dioctadecanoylglycerol => CMP + 2 H+ + phosphatidylserine dioctadecanoyl  (cytosol)
   Genes: PR2_S17_assembly.RAST.CDS.2761 or PR2_S17_assembly.RAST.CDS.2761_mRNA or PR2_S17_assembly.RAST.CDS.3693 or PR2_S17_assembly.RAST.CDS.3693_mRNA

133. Phosphatidylserine decarboxylase (n-C18:0) (rxn09202_c0), EC 4.1.1.65
   2 H+ + phosphatidylserine dioctadecanoyl => CO2 + phosphatidylethanolamine dioctadecanoyl  (cytosol)
   Genes: PR2_S17_assembly.RAST.CDS.2470 or PR2_S17_assembly.RAST.CDS.2470_mRNA

134. Phosphatidylserine syntase (n-C12:0) (rxn09205_c0), EC 2.7.8.8
   L-Serine + CDP-1,2-didodecanoylglycerol => CMP + 2 H+ + phosphatidylserine didodecanoyl  (cytosol)
   Genes: PR2_S17_assembly.RAST.CDS.2761 or PR2_S17_assembly.RAST.CDS.2761_mRNA or PR2_S17_assembly.RAST.CDS.3693 or PR2_S17_assembly.RAST.CDS.3693_mRNA

135. Phosphatidylserine decarboxylase (n-C12:0) (rxn09197_c0), EC 4.1.1.65
   2 H+ + phosphatidylserine didodecanoyl => CO2 + phosphatidylethanolamine didodecanoyl  (cytosol)
   Genes: PR2_S17_assembly.RAST.CDS.2470 or PR2_S17_assembly.RAST.CDS.2470_mRNA

136. isopentadecanoyl-CDPdiacylglycerol-serine O-phosphatidyltransferase (rxn10229_c0), EC 2.7.8.8
   L-Serine + CDP-1,2-diisopentadecanoylglycerol => CMP + 2 H+ + Diisopentadecanoylphosphatidylserine  (cytosol)
   Genes: PR2_S17_assembly.RAST.CDS.2761 or PR2_S17_assembly.RAST.CDS.2761_mRNA or PR2_S17_assembly.RAST.CDS.3693 or PR2_S17_assembly.RAST.CDS.3693_mRNA

137. isopentadecanoyl-phosphatidylserine decarboxylase (rxn10235_c0), EC 4.1.1.65
   2 H+ + Diisopentadecanoylphosphatidylserine => CO2 + Diisopentadecanoylphosphatidylethanolamine  (cytosol)
   Genes: PR2_S17_assembly.RAST.CDS.2470 or PR2_S17_assembly.RAST.CDS.2470_mRNA

138. isoheptadecanoyl-CDPdiacylglycerol-serine O-phosphatidyltransferase (rxn10226_c0), EC 2.7.8.8
   L-Serine + CDP-1,2-diisoheptadecanoylglycerol => CMP + 2 H+ + Diisoheptadecanoylphosphatidylserine  (cytosol)
   Genes: PR2_S17_assembly.RAST.CDS.2761 or PR2_S17_assembly.RAST.CDS.2761_mRNA or PR2_S17_assembly.RAST.CDS.3693 or PR2_S17_assembly.RAST.CDS.3693_mRNA

139. isoheptadecanoyl-phosphatidylserine decarboxylase (rxn10232_c0), EC 4.1.1.65
   2 H+ + Diisoheptadecanoylphosphatidylserine => CO2 + Diisoheptadecanoylphosphatidylethanolamine  (cytosol)
   Genes: PR2_S17_assembly.RAST.CDS.2470 or PR2_S17_assembly.RAST.CDS.2470_mRNA

140. Phosphatidylserine syntase (n-C14:1) (rxn09207_c0), EC 2.7.8.8
   L-Serine + CDP-1,2-ditetradec-7-enoylglycerol => CMP + 2 H+ + phosphatidylserine ditetradec-7-enoyl  (cytosol)
   Genes: PR2_S17_assembly.RAST.CDS.2761 or PR2_S17_assembly.RAST.CDS.2761_mRNA or PR2_S17_assembly.RAST.CDS.3693 or PR2_S17_assembly.RAST.CDS.3693_mRNA

141. Phosphatidylserine decarboxylase (n-C14:1) (rxn09199_c0), EC 4.1.1.65
   2 H+ + phosphatidylserine ditetradec-7-enoyl => CO2 + phosphatidylethanolamine ditetradec-7-enoyl  (cytosol)
   Genes: PR2_S17_assembly.RAST.CDS.2470 or PR2_S17_assembly.RAST.CDS.2470_mRNA

142. Phosphatidylserine syntase (n-C16:0) (rxn09208_c0), EC 2.7.8.8
   L-Serine + CDP-1,2-dihexadecanoylglycerol => CMP + 2 H+ + phosphatidylserine dihexadecanoyl  (cytosol)
   Genes: PR2_S17_assembly.RAST.CDS.2761 or PR2_S17_assembly.RAST.CDS.2761_mRNA or PR2_S17_assembly.RAST.CDS.3693 or PR2_S17_assembly.RAST.CDS.3693_mRNA

143. Phosphatidylserine decarboxylase (n-C16:0) (rxn09200_c0), EC 4.1.1.65
   2 H+ + phosphatidylserine dihexadecanoyl => CO2 + phosphatidylethanolamine dihexadecanoyl  (cytosol)
   Genes: PR2_S17_assembly.RAST.CDS.2470 or PR2_S17_assembly.RAST.CDS.2470_mRNA

144. anteisoheptadecanoyl-glycerol-3-phosphate O-acyltransferase (rxn10206_c0), EC 2.3.1.15
   Glycerol-3-phosphate + fa12coa => CoA + 1-anteisoheptadecanoyl-sn-glycerol 3-phosphate  (cytosol)
   Genes: PR2_S17_assembly.RAST.CDS.3284 or PR2_S17_assembly.RAST.CDS.3284_mRNA

145. glycerol 3 phosphate acyl coa acyltransferase 16 0 (rxn10202_c0), EC 2.3.1.15
   H+ + Glycerol-3-phosphate + Palmitoyl-CoA => CoA + 1-hexadecanoyl-sn-glycerol 3-phosphate  (cytosol)
   Genes: PR2_S17_assembly.RAST.CDS.3284 or PR2_S17_assembly.RAST.CDS.3284_mRNA

146. anteisoheptadecanoyl-CDPdiacylglycerol:sn-glycerol-3-phosphate 3-phosphatidyltransferase (rxn10260_c0), EC 2.7.8.5
   Glycerol-3-phosphate + CDP-1,2-dianteisoheptadecanoylglycerol <=> CMP + Dianteisoheptadecanoylphosphatidylglycerophosphate  (cytosol)
   Genes: PR2_S17_assembly.RAST.CDS.1774 or PR2_S17_assembly.RAST.CDS.1774_mRNA

147. anteisoheptadecanoyl-Phosphatidylglycerophosphate phosphohydrolase (rxn10266_c0), EC 3.1.3.27
   H2O + Dianteisoheptadecanoylphosphatidylglycerophosphate => Phosphate + H+ + Dianteisoheptadecanoylphosphatidylglycerol  (cytosol)
   Genes: PR2_S17_assembly.RAST.CDS.4903 or PR2_S17_assembly.RAST.CDS.4903_mRNA

148. isoheptadecanoyl-CDPdiacylglycerol:sn-glycerol-3-phosphate 3-phosphatidyltransferase (rxn10259_c0), EC 2.7.8.5
   Glycerol-3-phosphate + CDP-1,2-diisoheptadecanoylglycerol <=> CMP + Diisoheptadecanoylphosphatidylglycerophosphate  (cytosol)
   Genes: PR2_S17_assembly.RAST.CDS.1774 or PR2_S17_assembly.RAST.CDS.1774_mRNA

149. isoheptadecanoyl-Phosphatidylglycerophosphate phosphohydrolase (rxn10265_c0), EC 3.1.3.27
   H2O + Diisoheptadecanoylphosphatidylglycerophosphate => Phosphate + H+ + Diisoheptadecanoylphosphatidylglycerol  (cytosol)
   Genes: PR2_S17_assembly.RAST.CDS.4903 or PR2_S17_assembly.RAST.CDS.4903_mRNA

150. Lysophospholipase L1 (2-acylglycerophosphotidate, n-C16:1) (periplasm) (rxn08800_c0), EC 3.1.1.5
   H2O + 1-hexadec-9-enoyl-sn-glycerol 3-phosphate <=> 2 H+ + Glycerol-3-phosphate + hexadecenoate  (cytosol)
   Genes: PR2_S17_assembly.RAST.CDS.1330 or PR2_S17_assembly.RAST.CDS.1330_mRNA or PR2_S17_assembly.RAST.CDS.4401

151. isotetradecanoyl-CDPdiacylglycerol:sn-glycerol-3-phosphate 3-phosphatidyltransferase (rxn10261_c0), EC 2.7.8.5
   Glycerol-3-phosphate + CDP-1,2-diisotetradecanoylglycerol <=> CMP + Diisotetradecanoylphosphatidylglycerophosphate  (cytosol)
   Genes: PR2_S17_assembly.RAST.CDS.1774 or PR2_S17_assembly.RAST.CDS.1774_mRNA

152. isotetradecanoyl-Phosphatidylglycerophosphate phosphohydrolase (rxn10267_c0), EC 3.1.3.27
   H2O + Diisotetradecanoylphosphatidylglycerophosphate => Phosphate + H+ + Diisotetradecanoylphosphatidylglycerol  (cytosol)
   Genes: PR2_S17_assembly.RAST.CDS.4903 or PR2_S17_assembly.RAST.CDS.4903_mRNA

153. Phosphatidylglycerol synthase (n-C12:0) (rxn09108_c0), EC 2.7.8.5
   Glycerol-3-phosphate + CDP-1,2-didodecanoylglycerol <=> CMP + Phosphatidylglycerophosphate didodecanoyl  (cytosol)
   Genes: PR2_S17_assembly.RAST.CDS.1774 or PR2_S17_assembly.RAST.CDS.1774_mRNA

154. phosphatidylglycerol phosphate phosphatase (n-C14:0) (rxn09101_c0), EC 3.1.3.27
   H2O + Phosphatidylglycerophosphate didodecanoyl => Phosphate + H+ + Phosphatidylglycerol didodecanoyl  (cytosol)
   Genes: PR2_S17_assembly.RAST.CDS.4903 or PR2_S17_assembly.RAST.CDS.4903_mRNA

155. Phosphatidylglycerol synthase (n-C16:1) (rxn09112_c0), EC 2.7.8.5
   Glycerol-3-phosphate + CDP-1,2-dihexadec-9-enoylglycerol <=> CMP + Phosphatidylglycerophosphate dihexadec-9-enoyl  (cytosol)
   Genes: PR2_S17_assembly.RAST.CDS.1774 or PR2_S17_assembly.RAST.CDS.1774_mRNA

156. phosphatidylglycerol phosphate phosphatase (n-C16:1) (rxn09105_c0), EC 3.1.3.27
   H2O + Phosphatidylglycerophosphate dihexadec-9-enoyl => Phosphate + H+ + Phosphatidylglycerol dihexadec-9-enoyl  (cytosol)
   Genes: PR2_S17_assembly.RAST.CDS.4903 or PR2_S17_assembly.RAST.CDS.4903_mRNA

157. Lysophospholipase L1 (2-acylglycerophosphoglycerol, n-C16:1) (periplasm) (rxn08814_c0), EC 3.1.1.5
   H2O + 1-Acyl-sn-glycero-3-phosphoglycerol hexadec-9-enoyl <=> H+ + Glycerophosphoglycerol + hexadecenoate  (cytosol)
   Genes: PR2_S17_assembly.RAST.CDS.1330 or PR2_S17_assembly.RAST.CDS.1330_mRNA or PR2_S17_assembly.RAST.CDS.4401

158. Glycerophosphodiester phosphodiesterase (Glycerophosphoglycerol) (rxn08669_c0), EC 3.1.4.46
   H2O + Glycerophosphoglycerol => H+ + Glycerol-3-phosphate + Glycerol  (cytosol)
   Genes: PR2_S17_assembly.RAST.CDS.2094 or PR2_S17_assembly.RAST.CDS.2094_mRNA

159. Lysophospholipase L2 (2-acylglycerophosphoglycerol, n-C12:0) (rxn08845_c0), EC 3.1.1.5
   H2O + 2-Acyl-sn-glycero-3-phosphoglycerol dodecanoyl <=> H+ + ddca + Glycerophosphoglycerol  (cytosol)
   Genes: PR2_S17_assembly.RAST.CDS.1330 or PR2_S17_assembly.RAST.CDS.1330_mRNA or PR2_S17_assembly.RAST.CDS.4401

160. Lysophospholipase L1 (2-acylglycerophosphoethanolamine, n-C12:0) (periplasm) (rxn08803_c0), EC 3.1.1.5
   H2O + 1-Acyl-sn-glycero-3-phosphoethanolamine dodecanoyl <=> H+ + Glycerophosphoethanolamine + ddca  (cytosol)
   Genes: PR2_S17_assembly.RAST.CDS.1330 or PR2_S17_assembly.RAST.CDS.1330_mRNA or PR2_S17_assembly.RAST.CDS.4401

161. Lysophospholipase L2 (2-acylglycerophosphoethanolamine, n-C18:1) (rxn08844_c0), EC 3.1.1.5
   H2O + 2-Acyl-sn-glycero-3-phosphoethanolamine octadec-11-enoyl <=> H+ + Glycerophosphoethanolamine + octadecenoate  (cytosol)
   Genes: PR2_S17_assembly.RAST.CDS.1330 or PR2_S17_assembly.RAST.CDS.1330_mRNA or PR2_S17_assembly.RAST.CDS.4401

162. Lysophospholipase L2 (2-acylglycerophosphoethanolamine, n-C18:0) (rxn08843_c0), EC 3.1.1.5
   H2O + 2-Acyl-sn-glycero-3-phosphoethanolamine (n-C18:0) <=> H+ + Glycerophosphoethanolamine + ocdca  (cytosol)
   Genes: PR2_S17_assembly.RAST.CDS.1330 or PR2_S17_assembly.RAST.CDS.1330_mRNA or PR2_S17_assembly.RAST.CDS.4401

163. Lysophospholipase L1 (2-acylglycerophosphoethanolamine, n-C14:0) (periplasm) (rxn08804_c0), EC 3.1.1.5
   H2O + 1-Acyl-sn-glycero-3-phosphoethanolamine tetradecanoyl <=> H+ + Glycerophosphoethanolamine + Myristic acid  (cytosol)
   Genes: PR2_S17_assembly.RAST.CDS.1330 or PR2_S17_assembly.RAST.CDS.1330_mRNA or PR2_S17_assembly.RAST.CDS.4401

164. Lysophospholipase L1 (2-acylglycerophosphoethanolamine, n-C16:0) (periplasm) (rxn08806_c0), EC 3.1.1.5
   H2O + 1-Acyl-sn-glycero-3-phosphoethanolamine hexadecanoyl <=> H+ + Palmitate + Glycerophosphoethanolamine  (cytosol)
   Genes: PR2_S17_assembly.RAST.CDS.1330 or PR2_S17_assembly.RAST.CDS.1330_mRNA or PR2_S17_assembly.RAST.CDS.4401

165. Lysophospholipase L1 (2-acylglycerophosphoglycerol, n-C16:0) (periplasm) (rxn08813_c0), EC 3.1.1.5
   H2O + 1-Acyl-sn-glycero-3-phosphoglycerol hexadecanoyl <=> H+ + Palmitate + Glycerophosphoglycerol  (cytosol)
   Genes: PR2_S17_assembly.RAST.CDS.1330 or PR2_S17_assembly.RAST.CDS.1330_mRNA or PR2_S17_assembly.RAST.CDS.4401

166. Lysophospholipase L1 (2-acylglycerophosphoglycerol, n-C18:0) (periplasm) (rxn08815_c0), EC 3.1.1.5
   H2O + 1-Acyl-sn-glycero-3-phosphoglycerol octadecanoyl <=> H+ + ocdca + Glycerophosphoglycerol  (cytosol)
   Genes: PR2_S17_assembly.RAST.CDS.1330 or PR2_S17_assembly.RAST.CDS.1330_mRNA or PR2_S17_assembly.RAST.CDS.4401

167. 2-acyl-glycerophospho-ethanolamine acyltransferase (n-C18:0) (rxn07951_c0), EC 2.3.1.40
   ATP + ocdca + 2-Acyl-sn-glycero-3-phosphoethanolamine (n-C18:0) => PPi + AMP + H+ + phosphatidylethanolamine dioctadecanoyl  (cytosol)
   Genes: PR2_S17_assembly.RAST.CDS.4757

168. 2-acyl-glycerophospho-glycerol acyltransferase (n-C18:0) (rxn07965_c0), EC 2.3.1.40
   ATP + ocdca + 2-Acyl-sn-glycero-3-phosphoglycerol octadecanoyl => PPi + AMP + H+ + Phosphatidylglycerol dioctadecanoyl  (cytosol)
   Genes: PR2_S17_assembly.RAST.CDS.4757

169. Lysophospholipase L2 (2-acylglycerophosphoglycerol, n-C18:0) (rxn08850_c0), EC 3.1.1.5
   H2O + 2-Acyl-sn-glycero-3-phosphoglycerol octadecanoyl <=> H+ + ocdca + Glycerophosphoglycerol  (cytosol)
   Genes: PR2_S17_assembly.RAST.CDS.1330 or PR2_S17_assembly.RAST.CDS.1330_mRNA or PR2_S17_assembly.RAST.CDS.4401

170. Phospholipase A2 (phosphatidate, n-C18:0) (periplasm) (rxn09149_c0), EC 3.1.1.4
   2 H+ + ocdca + 1-octadecanoyl-sn-glycerol 3-phosphate => H2O + 1,2-dioctadecanoyl-sn-glycerol 3-phosphate  (cytosol)
   Genes: unknown gene

171. CDP-diacylglycerol synthetase (n-C18:0) (rxn08311_c0), EC 2.7.7.41
   CTP + 1,2-dioctadecanoyl-sn-glycerol 3-phosphate => PPi + H+ + CDP-1,2-dioctadecanoylglycerol  (cytosol)
   Genes: PR2_S17_assembly.RAST.CDS.3307 or PR2_S17_assembly.RAST.CDS.3307_mRNA

172. Lysophospholipase L1 (2-acylglycerophosphoglycerol, n-C14:1) (periplasm) (rxn08812_c0), EC 3.1.1.5
   H2O + 1-Acyl-sn-glycero-3-phosphoglycerol tetradec-7-enoyl <=> H+ + Glycerophosphoglycerol + tetradecenoate  (cytosol)
   Genes: PR2_S17_assembly.RAST.CDS.1330 or PR2_S17_assembly.RAST.CDS.1330_mRNA or PR2_S17_assembly.RAST.CDS.4401

173. Lysophospholipase L2 (2-acylglycerophosphoglycerol, n-C14:0) (rxn08846_c0), EC 3.1.1.5
   H2O + 2-Acyl-sn-glycero-3-phosphoglycerol tetradecanoyl <=> H+ + Glycerophosphoglycerol + Myristic acid  (cytosol)
   Genes: PR2_S17_assembly.RAST.CDS.1330 or PR2_S17_assembly.RAST.CDS.1330_mRNA or PR2_S17_assembly.RAST.CDS.4401

174. Lysophospholipase L2 (2-acylglycerophosphoglycerol, n-C18:1) (rxn08851_c0), EC 3.1.1.5
   H2O + 2-Acyl-sn-glycero-3-phosphoglycerol octadec-11-enoyl <=> H+ + Glycerophosphoglycerol + octadecenoate  (cytosol)
   Genes: PR2_S17_assembly.RAST.CDS.1330 or PR2_S17_assembly.RAST.CDS.1330_mRNA or PR2_S17_assembly.RAST.CDS.4401

175. Lysophospholipase L1 (2-acylglycerophosphoglycerol, n-C12:0) (periplasm) (rxn08810_c0), EC 3.1.1.5
   H2O + 1-Acyl-sn-glycero-3-phosphoglycerol dodecanoyl <=> H+ + ddca + Glycerophosphoglycerol  (cytosol)
   Genes: PR2_S17_assembly.RAST.CDS.1330 or PR2_S17_assembly.RAST.CDS.1330_mRNA or PR2_S17_assembly.RAST.CDS.4401